AGORA2 Clostridium botulinum B str Eklund 17B: O-glycan degradation
Organism: Clostridium botulinum B str Eklund 17B
5 reactions and 2 genes.

reaction | equation | compartment | EC | gene rule | PMID
GD1BS: GD1b synthase | CMP-N-acetyl-beta-neuraminate(2-) + ganglioside GM1 <=> CMP + GD1b + H+ | cytosol | - | CB17B_RS11545 | -
GD2S: GD2 synthase | N-Acetyl-D-galactosaminyl-1,4-beta-N-acetylneuraminyl-2,3-alpha-D- galactosyl-1,4-beta-D-glucosylceramide + CMP-N-acetyl-beta-neuraminate(2-) <=> CMP + GD2 + H+ | cytosol | - | CB17B_RS11545 | -
GQ1S: GQ1 synthase | CMP-N-acetyl-beta-neuraminate(2-) + GT1a <=> CMP + GQ1 + H+ | cytosol | - | CB17B_RS11545 | -
GT1BS: GT1b synthase | CMP-N-acetyl-beta-neuraminate(2-) + N-acetylneuraminosyl-D-galactosyl-N-acetyl-D-galactosaminyl-(N-acetylneuraminosyl)-D-galactosyl-D-glucosylceramide dianion <=> CMP + GT1b + H+ | cytosol | - | CB17B_RS11545 | -
NEU23: Sialidase, Cytosol (Neu2) | GT1b + H2O => N-acetylneuraminate + GD1b | cytosol | - | CB17B_RS07370 | -